Styrene degradation in Riemerella anatipestifer (strain ATCC 11845 / DSM 15868 / JCM 9532 / NCTC 11014)
Subsystem of Path2Models BMID000000141249, a genome-scale metabolic model of Riemerella anatipestifer (strain ATCC 11845 / DSM 15868 / JCM 9532 / NCTC 11014). It holds 2 reactions and 2 genes.
The model assigns no subsystems; reactions are grouped by the KEGG pathway of their KEGG reaction, so a group may be only a fragment of its pathway. Arrows are two-way because the pipeline did not curate directions.

- H(+) + 4-maleylacetoacetate <=> homogentisate + dioxygen in the intracellular. Homogentisate:oxygen 1,2-oxidoreductase (decyclizing) (EC 1.13.11.5), encoded by RIEAN_RS07875 [Riean_1546]. KEGG R02519.
- H2O + 4-fumarylacetoacetate(2-) <=> H(+) + acetoacetate + fumarate(2-) in the intracellular. 4-fumarylacetoacetate fumarylhydrolase (EC 3.7.1.2), encoded by fahA [Riean_0663]. KEGG R01364.

Genes: RIEAN_RS07875, fahA